Methylobacterium_SEED_model (roschlec/phdproject): Anthocyanin biosynthesis
Organism: Methylobacterium radiotolerans
6 reactions and 2 genes.
The model file names no subsystems; reactions are grouped by the subsystem or pathway that their identifiers have in BiGG, VMH, KEGG or MetaCyc, so a group may be only a fragment of its pathway.

- 4-Coumaroyl-CoA + Pelargonin <=> CoA + Pelargonidin 3-O-beta-D-glucoside 5-O-(6-coumaroyl-beta-D-glucoside) in the cytosol_0. hydroxycinnamoyl CoA anthocyanidin 3 5 diglucoside 5 O glucoside 6 O hydroxycinnamoyltransferase (EC 2.3.1.153), encoded by fig|6666666.295457.peg.4524 or fig|6666666.295457.peg.2381.
- Caffeoyl-CoA + Cyanin <=> CoA + Cyanidin 3-glucoside 5-caffeoylglucoside in the cytosol_0. hydroxycinnamoyl CoA anthocyanidin 3 5 diglucoside 5 O glucoside 6 O hydroxycinnamoyltransferase (EC 2.3.1.153), encoded by fig|6666666.295457.peg.2381 or fig|6666666.295457.peg.4524.
- Caffeoyl-CoA + Delphin <=> CoA + Delphinidin 3-glucoside 5-caffoyl-glucoside in the cytosol_0. hydroxycinnamoyl CoA anthocyanidin 3 5 diglucoside 5 O glucoside 6 O hydroxycinnamoyltransferase (EC 2.3.1.153), encoded by fig|6666666.295457.peg.4524 or fig|6666666.295457.peg.2381.
- 4-Coumaroyl-CoA + Delphin <=> CoA + Delphinidin 3-O-beta-D-glucoside 5-O-(6-coumaroyl-beta-D-glucoside) in the cytosol_0. hydroxycinnamoyl CoA anthocyanidin 3 5 diglucoside 5 O glucoside 6 O hydroxycinnamoyltransferase (EC 2.3.1.153), encoded by fig|6666666.295457.peg.4524 or fig|6666666.295457.peg.2381.
- Caffeoyl-CoA + Pelargonin <=> CoA + Pelargonidin 3-glucoside 5-caffeoylglucoside in the cytosol_0. hydroxycinnamoyl CoA anthocyanidin 3 5 diglucoside 5 O glucoside 6 O hydroxycinnamoyltransferase (EC 2.3.1.153), encoded by fig|6666666.295457.peg.4524 or fig|6666666.295457.peg.2381.
- 4-Coumaroyl-CoA + Cyanin <=> CoA + Cyanidin 3-O-beta-D-glucoside 5-O-(6-coumaroyl-beta-D-glucoside) in the cytosol_0. hydroxycinnamoyl CoA anthocyanidin 3 5 diglucoside 5 O glucoside 6 O hydroxycinnamoyltransferase (EC 2.3.1.153), encoded by fig|6666666.295457.peg.4524 or fig|6666666.295457.peg.2381.

Genes: fig|6666666.295457.peg.4524, fig|6666666.295457.peg.2381